Phosphatidylethanolamine Biosynthesis PE(22:1(13Z)/18:3(6Z,9Z,12Z)) (SMP0150754)

Organism: Bos taurus
Category: Metabolite Pathway / Metabolic
Propagated by homology from SMP0015673

Summary:
Phosphatidylethanolamines (PE) are a class of phospholipids that incorporate a phosphoric acid headgroup into a diacylglycerol backbone. They are the second most abundant phospholipid in eukaryotic cell membranes, and contrary to phosphatidylcholine, it is concentrated with phosphatidylserine in the cell membrane's inner leaflet. In Homo sapiens, there exist two phosphatidylethanolamine biosynthesis pathways. In the visualization, all enzymes that are dark green in colour are membrane-localized. The first pathway synthesizes phosphatidylethanolamine from ethanolamine via the Kennedy pathway. First, the cytosol-localized enzyme choline/ethanolamine kinase catalyzes the conversion of choline into phosphocholine. Second, choline-phosphate cytidylyltransferase, localized to the endoplasmic reticulum membrane, catalyzes the conversion of phosphocholine to CDP-choline. Last, choline/ethanolaminephosphotransferase catalyzes phosphatidylcholine biosynthesis from CDP-choline. It requires either magnesium or manganese ions as cofactors. Phosphatidylethanolamine is also synthesized from phosphatidylserine at the mitochondrial inner membrane by phosphatidylserine decarboxylase. Phosphatidylserine, itself, is synthesized using a base-exchange reaction with phosphatidylcholine. This reaction is catalyzed by phosphatidylserine synthase which is located in the endoplasmic reticulum membrane.

Reactions among these elements:
1. Ethanolamine + Adenosine triphosphate => O-Phosphoethanolamine + Adenosine diphosphate + Hydrogen Ion; enzyme: Choline/ethanolamine kinase
2. Cytidine triphosphate + O-Phosphoethanolamine => Pyrophosphate + CDP-ethanolamine; enzyme: Ethanolamine-phosphate cytidylyltransferase (PCYT2)
3. CDP-ethanolamine + DG(22:1(13Z)/18:3(6Z,9Z,12Z)/0:0) => Cytidine monophosphate + PE(22:1(13Z)/18:3(6Z,9Z,12Z)); enzyme: Choline/ethanolaminephosphotransferase
4. PC(22:1(13Z)/18:3(6Z,9Z,12Z)) + L-Serine => Choline + PS(22:1(13Z)/18:3(6Z,9Z,12Z)); enzyme: Phosphatidylserine synthase
5. PS(22:1(13Z)/18:3(6Z,9Z,12Z)) => PE(22:1(13Z)/18:3(6Z,9Z,12Z)) + Carbon dioxide; enzyme: Phosphatidylserine decarboxylase

Proteins:
Ethanolamine-phosphate cytidylyltransferase (PCYT2, Q5EA75)

Metabolites:
Adenosine diphosphate; Adenosine triphosphate; Carbon dioxide; CDP-ethanolamine; Choline; Cytidine monophosphate; Cytidine triphosphate; DG(22:1(13Z)/18:3(6Z,9Z,12Z)/0:0); Ethanolamine; Hydrogen Ion; L-Serine; O-Phosphoethanolamine; PC(22:1(13Z)/18:3(6Z,9Z,12Z)); PE(22:1(13Z)/18:3(6Z,9Z,12Z)); Phosphatidylcholine; PS(22:1(13Z)/18:3(6Z,9Z,12Z)); Pyrophosphate

References:
PMID 19393038, PMID 16305752, PMID 6859873